Biotin metabolism - Bacillus thuringiensis HD-789
KEGG pathway btn00780
Organism: Bacillus thuringiensis HD-789 (Prokaryotes > Bacteria > Bacilli > Bacillus)
The steps and any description are KEGG's general ones. This genome's genes are matched to them by orthology.
Class: Metabolism > Metabolism of cofactors and vitamins

[Pimeloyl-ACP biosynthesis, BioC-BioH pathway, malonyl-ACP => pimeloyl-ACP (module M00572, complete in this genome)]
1. Malonyl-[acyl-carrier protein] => Malonyl-[acp] methyl ester. S-Adenosyl-L-methionine + Malonyl-[acyl-carrier protein] <=> S-Adenosyl-L-homocysteine + Malonyl-[acp] methyl ester (R09543, EC 2.1.1.197). Catalysed by malonyl-CoA O-methyltransferase: BTF1_18900.
2. Malonyl-[acp] methyl ester => 3-Ketoglutaryl-[acp] methyl ester. Malonyl-[acp] methyl ester + Malonyl-[acyl-carrier protein] <=> 3-Ketoglutaryl-[acp] methyl ester + CO2 + Acyl-carrier protein (R10115, EC 2.3.1.179). Catalysed by 3-oxoacyl-[acyl-carrier-protein] synthase II: BTF1_03615.
3. 3-Ketoglutaryl-[acp] methyl ester => 3-Hydroxyglutaryl-[acp] methyl ester. 3-Ketoglutaryl-[acp] methyl ester + NADPH + H+ <=> 3-Hydroxyglutaryl-[acp] methyl ester + NADP+ (R10116, EC 1.1.1.100). Catalysed by 3-oxoacyl-[acyl-carrier protein] reductase: BTF1_14045, fabG (BTF1_17545), fabG (BTF1_21665), BTF1_26845, fabG (BTF1_16980), fabG (BTF1_15530), BTF1_13400, BTF1_09640.
4. 3-Hydroxyglutaryl-[acp] methyl ester => Enoylglutaryl-[acp] methyl ester. 3-Hydroxyglutaryl-[acp] methyl ester <=> Enoylglutaryl-[acp] methyl ester + H2O (R10117, EC 4.2.1.59). Catalysed by 3-hydroxyacyl-[acyl-carrier-protein] dehydratase: BTF1_12025, fabZ (BTF1_24770).
5. Enoylglutaryl-[acp] methyl ester => Glutaryl-[acp] methyl ester. Enoylglutaryl-[acp] methyl ester + NADPH + H+ <=> Glutaryl-[acp] methyl ester + NADP+ (R10118, EC 1.3.1.10). Catalysed by enoyl-[acyl-carrier protein] reductase I: BTF1_03830.
6. Glutaryl-[acp] methyl ester => 3-Ketopimeloyl-[acp] methyl ester. Glutaryl-[acp] methyl ester + Malonyl-[acyl-carrier protein] <=> 3-Ketopimeloyl-[acp] methyl ester + CO2 + Acyl-carrier protein (R10119, EC 2.3.1.179). Catalysed by 3-oxoacyl-[acyl-carrier-protein] synthase II: BTF1_03615.
7. 3-Ketopimeloyl-[acp] methyl ester => 3-Hydroxypimeloyl-[acp] methyl ester. 3-Ketopimeloyl-[acp] methyl ester + NADPH + H+ <=> 3-Hydroxypimeloyl-[acp] methyl ester + NADP+ (R10120, EC 1.1.1.100). Catalysed by 3-oxoacyl-[acyl-carrier protein] reductase: BTF1_14045, fabG, BTF1_26845, BTF1_13400, BTF1_09640.
8. 3-Hydroxypimeloyl-[acp] methyl ester => Enoylpimeloyl-[acp] methyl ester. 3-Hydroxypimeloyl-[acp] methyl ester <=> Enoylpimeloyl-[acp] methyl ester + H2O (R10121, EC 4.2.1.59). Catalysed by 3-hydroxyacyl-[acyl-carrier-protein] dehydratase: BTF1_12025, fabZ.
9. Enoylpimeloyl-[acp] methyl ester => Pimeloyl-[acyl-carrier protein] methyl ester. Enoylpimeloyl-[acp] methyl ester + NADPH + H+ <=> Pimeloyl-[acyl-carrier protein] methyl ester + NADP+ (R10122, EC 1.3.1.10). Catalysed by enoyl-[acyl-carrier protein] reductase I: BTF1_03830.
10. Pimeloyl-[acyl-carrier protein] methyl ester => Pimeloyl-[acyl-carrier protein]. Pimeloyl-[acyl-carrier protein] methyl ester + H2O <=> Pimeloyl-[acyl-carrier protein] + Methanol (R09725, EC 3.1.1.85). Catalysed by pimeloyl-[acyl-carrier protein] methyl ester esterase: BTF1_18905.

[Biotin biosynthesis, pimeloyl-ACP/CoA => biotin (module M00123, complete in this genome)]
1. Pimeloyl-[acyl-carrier protein] => 8-Amino-7-oxononanoate. Pimeloyl-[acyl-carrier protein] + L-Alanine <=> 8-Amino-7-oxononanoate + Acyl-carrier protein + CO2 (R10124, EC 2.3.1.47). Catalysed by 8-amino-7-oxononanoate synthase: BTF1_18910.
2. New starting compound: Pimeloyl-CoA => 8-Amino-7-oxononanoate. Pimeloyl-CoA + L-Alanine <=> 8-Amino-7-oxononanoate + CoA + CO2 (R03210, EC 2.3.1.47). Catalysed by 8-amino-7-oxononanoate synthase: BTF1_18910.
3. 8-Amino-7-oxononanoate => 7,8-Diaminononanoate. S-Adenosyl-L-methionine + 8-Amino-7-oxononanoate <=> S-Adenosyl-4-methylthio-2-oxobutanoate + 7,8-Diaminononanoate (R03231, EC 2.6.1.62). Catalysed by adenosylmethionine---8-amino-7-oxononanoate aminotransferase: BTF1_18920.
4. 7,8-Diaminononanoate => Dethiobiotin. ATP + 7,8-Diaminononanoate + CO2 <=> ADP + Orthophosphate + Dethiobiotin (R03182, EC 6.3.3.3). Catalysed by dethiobiotin synthetase: bioD (BTF1_18915).
5. Dethiobiotin => Biotin. Dethiobiotin + Sulfur donor + 2 S-Adenosyl-L-methionine + 2 e- + 2 H+ <=> Biotin + 2 L-Methionine + 2 5'-Deoxyadenosine (R01078, EC 2.8.1.6). Catalysed by biotin synthase: BTF1_18895.

[Further reactions]
  8-Amino-7-(carboxyamino)nonanoate => Dethiobiotin. 8-Amino-7-(carboxyamino)nonanoate + ATP <=> Dethiobiotin + ADP + Orthophosphate (R12934, EC 6.3.3.3). Catalysed by dethiobiotin synthetase: bioD.
  Biotin => Biotinyl-5'-AMP. ATP + Biotin <=> Diphosphate + Biotinyl-5'-AMP (R01074, EC 6.3.4.15). Catalysed by BirA family transcriptional regulator, biotin operon repressor / biotin---[acetyl-CoA-carboxylase] ligase: BTF1_05390.
  Biotinyl-5'-AMP => Holo-[carboxylase]. Biotinyl-5'-AMP + Apo-[carboxylase] <=> AMP + Holo-[carboxylase] (R05145, EC 6.3.4.15). Catalysed by BirA family transcriptional regulator, biotin operon repressor / biotin---[acetyl-CoA-carboxylase] ligase: BTF1_05390.

[Modules complete in this genome]
  Biotin biosynthesis, pimeloyl-ACP/CoA => biotin (M00123)
  Pimeloyl-ACP biosynthesis, BioC-BioH pathway, malonyl-ACP => pimeloyl-ACP (M00572)
